Generated by homology with MetaCyc database (JunGeng/Microbiota-D3): 1,3-propanediol biosynthesis (engineered)
Organism: Alistipes putredinis DSM 17216
3 reactions and 3 genes.

1. 1,3-propanediol dehydrogenase (RXN0-6487)
   1,3-propanediol + NADP+ <=> 3-hydroxypropionaldehyde + NADPH + H+  (system)
   Genes: ALIPUT_RS00320 [WP_004327541.1]
   Rhea 35602

2. phosphohexose isomerase;phosphoglucose isomerase;glucose-6-phosphate isomerase;Glucose-6-phosphate isomerase;glucose 6-phosphate isomerase (PGLUCISOM-RXN), EC 5.3.1.9
   D-glucose-6-phosphate <=> beta-D-fructofuranose 6-phosphate  (system)
   Genes: ALIPUT_RS11220 [WP_004330107.1]
   Rhea 11819; KEGG R00771

3. 6-phosphofructokinase;6-phosphofructose kinase (6PFRUCTPHOS-RXN), EC 2.7.1.11
   ATP + beta-D-fructofuranose 6-phosphate => ADP + beta-D-fructose 1,6-bisphosphate + H+  (system)
   Genes: pfkA [WP_004329743.1]
   Rhea 16110; KEGG R00756